ViNE (diCenzo-GC/ViNE_Reconstruction): Reactions with no subsystem (part 17 of 26)
Organism: an organism or community that the file does not name
4400 reactions and 2880 genes.

- BacteroidIZ_cpd00971 [extracellular space] + BacteroidIZ_cpd00035 [extracellular space] <-> BacteroidIZ_cpd00035 [cytosol] + BacteroidIZ_cpd00971 [cytosol]. alanine reversible transport via sodium symport, encoded by BacteroidIZ_smc04263.
- BacteroidIZ_cpd00971 [extracellular space] + BacteroidIZ_cpd00117 [extracellular space] <-> BacteroidIZ_cpd00117 [cytosol] + BacteroidIZ_cpd00971 [cytosol]. D-alanine transport via proton symport, encoded by BacteroidIZ_smc04263.
- BacteroidIZ_cpd00002 + 2 BacteroidIZ_cpd00117 -> BacteroidIZ_cpd00067 + BacteroidIZ_cpd00009 + BacteroidIZ_cpd00008 + BacteroidIZ_cpd00731 in the cytosol. D-alanine--D-alanine ligase, encoded by BacteroidIZ_smc01871.
- BacteroidIZ_cpd00001 [cytosol] + BacteroidIZ_cpd00002 [cytosol] + BacteroidIZ_cpd00054 [extracellular space] -> BacteroidIZ_cpd00067 [cytosol] + BacteroidIZ_cpd00009 [cytosol] + BacteroidIZ_cpd00008 [cytosol] + BacteroidIZ_cpd00054 [cytosol]. L-serine ABC transport, encoded by BacteroidIZ_smc02118 and BacteroidIZ_smc02119 and BacteroidIZ_smc02120 and BacteroidIZ_smc02121.
- BacteroidIZ_cpd00054 + BacteroidIZ_cpd02210 -> BacteroidIZ_cpd00001 + BacteroidIZ_cpd00102 + BacteroidIZ_cpd00065 in the cytosol. L-serine hydrolase, encoded by BacteroidIZ_smc02765 and BacteroidIZ_smc02766.
- BacteroidIZ_cpd00001 [cytosol] + BacteroidIZ_cpd00002 [cytosol] + BacteroidIZ_cpd00118 [extracellular space] -> BacteroidIZ_cpd00067 [cytosol] + BacteroidIZ_cpd00009 [cytosol] + BacteroidIZ_cpd00008 [cytosol] + BacteroidIZ_cpd00118 [cytosol]. Putrescine ABC transport, encoded by BacteroidIZ_smc01652 and BacteroidIZ_smc01653 and BacteroidIZ_smc01654 and BacteroidIZ_smc01655.
- BacteroidIZ_cpd00001 + BacteroidIZ_cpd00084 -> BacteroidIZ_cpd00067 + BacteroidIZ_cpd00020 + BacteroidIZ_cpd00013 + BacteroidIZ_cpd00239 in the cytosol. L Cysteine L homocysteine lyase deaminating, encoded by BacteroidIZ_smc02117.
- BacteroidIZ_cpd00722 + BacteroidIZ_cpd00239 -> BacteroidIZ_cpd00029 + BacteroidIZ_cpd00084 in the cytosol. Cysteine synthase, encoded by BacteroidIZ_smc01174.
- BacteroidIZ_cpd00001 [cytosol] + BacteroidIZ_cpd00002 [cytosol] + BacteroidIZ_cpd00080 [extracellular space] -> BacteroidIZ_cpd00067 [cytosol] + BacteroidIZ_cpd00009 [cytosol] + BacteroidIZ_cpd00008 [cytosol] + BacteroidIZ_cpd00080 [cytosol]. sn Glycerol ABC transport, encoded by BacteroidIZ_smb20416.
- BacteroidIZ_cpd00080 + BacteroidIZ_cpdPG1 -> BacteroidIZ_cpd00009 + BacteroidIZ_cpdPG2 in the cytosol. C16:1-SN-glycerol-3-phosphate acetyltransferase reaction 2, encoded by BacteroidIZ_smc01362.
- BacteroidIZ_cpd11476 + BacteroidIZ_cpdPG2 -> BacteroidIZ_cpd11493 + BacteroidIZ_cpdPG3 in the cytosol. C16:0-SN-glycerol-3-phosphate acetyltransferase (C16:1), encoded by BacteroidIZ_smc00714.
- BacteroidIZ_cpd00080 + BacteroidIZ_cpdPG7 -> BacteroidIZ_cpd00009 + BacteroidIZ_cpdPG8 in the cytosol. C16:0-SN-glycerol-3-phosphate acetyltransferase reaction 2, encoded by BacteroidIZ_smc01362.
- BacteroidIZ_cpd11476 + BacteroidIZ_cpdPG8 -> BacteroidIZ_cpd11493 + BacteroidIZ_cpdPG9 in the cytosol. C16:0-SN-glycerol-3-phosphate acetyltransferase (C16:0), encoded by BacteroidIZ_smc00714.
- BacteroidIZ_cpdUS16 + BacteroidIZ_cpdPG8 -> BacteroidIZ_cpd11493 + BacteroidIZ_cpdPG23 in the cytosol. C18:1-SN-glycerol-3-phosphate acetyltransferase (C16:0), encoded by BacteroidIZ_smc02490.
- BacteroidIZ_cpdUS16 + BacteroidIZ_cpdPG8 -> BacteroidIZ_cpd11493 + BacteroidIZ_cpdSL14 in the cytosol. C18:1-SN-glycerol-3-phosphate acetyltransferase (C16:0), encoded by BacteroidIZ_smc00714.
- BacteroidIZ_cpd00080 + BacteroidIZ_cpdPG13 -> BacteroidIZ_cpd00009 + BacteroidIZ_cpdPG14 in the cytosol. C18:1-SN-glycerol-3-phosphate acetyltransferase reaction 2, encoded by BacteroidIZ_smc01362.
- BacteroidIZ_cpdUS12 + BacteroidIZ_cpdPG14 -> BacteroidIZ_cpd11493 + BacteroidIZ_cpdPG15 in the cytosol. C16:1-SN-glycerol-3-phosphate acetyltransferase (C18:1), encoded by BacteroidIZ_smc00714.
- BacteroidIZ_cpd11476 + BacteroidIZ_cpdPG14 -> BacteroidIZ_cpd11493 + BacteroidIZ_cpdPG19 in the cytosol. C16:0-SN-glycerol-3-phosphate acetyltransferase (C18:1), encoded by BacteroidIZ_smc00714.
- BacteroidIZ_cpdUS16 + BacteroidIZ_cpdPG14 -> BacteroidIZ_cpd11493 + BacteroidIZ_cpdPG35 in the cytosol. C18:1-SN-glycerol-3-phosphate acetyltransferase (C18:1), encoded by BacteroidIZ_smc02490.
- BacteroidIZ_cpd00001 [cytosol] + BacteroidIZ_cpd00002 [cytosol] + BacteroidIZ_cpd00264 [extracellular space] -> BacteroidIZ_cpd00067 [cytosol] + BacteroidIZ_cpd00009 [cytosol] + BacteroidIZ_cpd00008 [cytosol] + BacteroidIZ_cpd00264 [cytosol]. Spermidine ABC transport, encoded by BacteroidIZ_smc01652 and BacteroidIZ_smc01653 and BacteroidIZ_smc01654 and BacteroidIZ_smc01655.
- BacteroidIZ_cpd00001 [cytosol] + BacteroidIZ_cpd00002 [cytosol] + BacteroidIZ_cpd00305 [extracellular space] -> BacteroidIZ_cpd00067 [cytosol] + BacteroidIZ_cpd00009 [cytosol] + BacteroidIZ_cpd00008 [cytosol] + BacteroidIZ_cpd00305 [cytosol]. Thiamin ABC transport, encoded by BacteroidIZ_smc03869 and BacteroidIZ_smc03871 and (BacteroidIZ_smc03870 or BacteroidIZ_smc01607).
- BacteroidIZ_cpd00002 + BacteroidIZ_cpd00305 -> BacteroidIZ_cpd00067 + BacteroidIZ_cpd00056 + BacteroidIZ_cpd00018 in the cytosol. ATP thiamin pyrophosphotransferase, encoded by BacteroidIZ_smc03867.
- BacteroidIZ_cpd00001 [cytosol] + BacteroidIZ_cpd00002 [cytosol] + BacteroidIZ_cpd00058 [cytosol] -> BacteroidIZ_cpd00067 [cytosol] + BacteroidIZ_cpd00009 [cytosol] + BacteroidIZ_cpd00008 [cytosol] + BacteroidIZ_cpd00058 [extracellular space]. Copper export via ATPase, encoded by BacteroidIZ_sma0771.
- BacteroidIZ_cpd00001 [cytosol] + BacteroidIZ_cpd00002 [cytosol] + BacteroidIZ_cpd00058 [extracellular space] -> BacteroidIZ_cpd00067 [cytosol] + BacteroidIZ_cpd00009 [cytosol] + BacteroidIZ_cpd00008 [cytosol] + BacteroidIZ_cpd00058 [cytosol]. Copper transport via ABC system, encoded by BacteroidIZ_sma0771.
- BacteroidIZ_cpd00001 [cytosol] + BacteroidIZ_cpd00002 [cytosol] + BacteroidIZ_cpd00039 [extracellular space] -> BacteroidIZ_cpd00067 [cytosol] + BacteroidIZ_cpd00009 [cytosol] + BacteroidIZ_cpd00008 [cytosol] + BacteroidIZ_cpd00039 [cytosol]. L-lysine ABC transport, encoded by BacteroidIZ_sma0104 and BacteroidIZ_sma0105 and BacteroidIZ_sma0106 and BacteroidIZ_sma0108 and BacteroidIZ_sma0110.
- BacteroidIZ_cpd00039 [cytosol] + BacteroidIZ_cpd00067 [compartment p] -> BacteroidIZ_cpd00067 [cytosol] + BacteroidIZ_cpd00039 [extracellular space]. LYSt3r, encoded by BacteroidIZ_smc01425.
- 0.25 NoduleIZ_ATP[C] [C] + BacteroidIZ_cpd00039 [extracellular space] -> 0.25 NoduleIZ_PROTON[C] [C] + 0.25 NoduleIZ_Pi[C] [C] + 0.25 NoduleIZ_ADP[C] [C] + NoduleIZ_LYS[C] [C]. EXCT rev MNXM78, no gene assigned.
- NoduleIZ_LYS[C] [C] + NoduleIZ_ARG[M] [M] <-> NoduleIZ_ARG[C] [C] + NoduleIZ_LYS[M] [M]. TMC ARG LYS, no gene assigned.
- NoduleIZ_ARG[M] [M] + NoduleIZ_L-ORNITHINE[C] [C] <-> NoduleIZ_ARG[C] [C] + NoduleIZ_L-ORNITHINE[M] [M]. TMC ARG ORNITHINE, no gene assigned.
- 0.25 NoduleIZ_ATP[C] [C] + NoduleIZ_ARG[C] [C] -> 0.25 NoduleIZ_PROTON[C] [C] + 0.25 NoduleIZ_Pi[C] [C] + 0.25 NoduleIZ_ADP[C] [C] + BacteroidIZ_cpd00051 [extracellular space]. EXCT for MNXM70, no gene assigned.
- 0.25 NoduleIZ_ATP[C] [C] + BacteroidIZ_cpd00051 [extracellular space] -> 0.25 NoduleIZ_PROTON[C] [C] + 0.25 NoduleIZ_Pi[C] [C] + 0.25 NoduleIZ_ADP[C] [C] + NoduleIZ_ARG[C] [C]. EXCT rev MNXM70, no gene assigned.
- NoduleIZ_Pi[C] [C] + NoduleIZ OXALACETIC ACID[M] [M] <-> NoduleIZ OXALACETIC ACID[C] [C] + NoduleIZ_Pi[M] [M]. TMC OAA Pi, no gene assigned.
- NoduleIZ_MAL[C] [C] + NoduleIZ OXALACETIC ACID[M] [M] <-> NoduleIZ OXALACETIC ACID[C] [C] + NoduleIZ_MAL[M] [M]. TMC OAA MAL, no gene assigned.
- NoduleIZ_SULFATE[C] [C] + NoduleIZ OXALACETIC ACID[M] [M] <-> NoduleIZ OXALACETIC ACID[C] [C] + NoduleIZ_SULFATE[M] [M]. TMC OAA SO4, no gene assigned.
- NoduleIZ_SUC[M] + NoduleIZ_CO-A[M] + NoduleIZ_GTP[M] <-> NoduleIZ_Pi[M] + NoduleIZ_SUC-COA[M] + NoduleIZ_GDP[M] in the M. succinate—CoA ligase (GDP-forming), encoded by NoduleIZ_MtrunA17Chr6g0481761.
- NoduleIZ_ATP[M] + NoduleIZ_GDP[M] <-> NoduleIZ_ADP[M] + NoduleIZ_GTP[M] in the M. GDPKIN-RXN, encoded by NoduleIZ_MtrunA17Chr8g0388131.
- 0.25 NoduleIZ_ATP[C] [C] + 0.75 NoduleIZ_Pi[C] [C] -> 0.25 NoduleIZ_PROTON[C] [C] + 0.25 NoduleIZ_ADP[C] [C] + BacteroidIZ_cpd00009 [extracellular space]. EXCT for MNXM9, no gene assigned.
- 0.25 NoduleIZ_ATP[C] [C] + BacteroidIZ_cpd00009 [extracellular space] -> 0.25 NoduleIZ_PROTON[C] [C] + 1.25 NoduleIZ_Pi[C] [C] + 0.25 NoduleIZ_ADP[C] [C]. EXCT rev MNXM9, no gene assigned.
- NoduleIZ_LYS[M] [M] + NoduleIZ_L-ORNITHINE[C] [C] <-> NoduleIZ_LYS[C] [C] + NoduleIZ_L-ORNITHINE[M] [M]. TMC LYS ORNITHINE, no gene assigned.
- 0.25 NoduleIZ_ATP[C] [C] + NoduleIZ_LYS[C] [C] -> 0.25 NoduleIZ_PROTON[C] [C] + 0.25 NoduleIZ_Pi[C] [C] + 0.25 NoduleIZ_ADP[C] [C] + BacteroidIZ_cpd00039 [extracellular space]. EXCT for MNXM78, no gene assigned.
- BacteroidIZ_cpd00001 [cytosol] + BacteroidIZ_cpd00002 [cytosol] + BacteroidIZ_cpd00066 [extracellular space] -> BacteroidIZ_cpd00067 [cytosol] + BacteroidIZ_cpd00009 [cytosol] + BacteroidIZ_cpd00008 [cytosol] + BacteroidIZ_cpd00066 [cytosol]. L-phenylalanine ABC transport, encoded by BacteroidIZ_smc02118 and BacteroidIZ_smc02119 and BacteroidIZ_smc02120 and BacteroidIZ_smc02121.
- BacteroidIZ_cpd00002 + BacteroidIZ_cpd00066 + BacteroidIZ_cpd11919 -> BacteroidIZ_cpd00012 + BacteroidIZ_cpd00018 + BacteroidIZ_cpd12335 in the cytosol. L-Phenylalanyl-tRNA(Phe) synthetase, encoded by BacteroidIZ_smc00365 and BacteroidIZ_smc00366.
- BacteroidIZ_cpd00001 [cytosol] + BacteroidIZ_cpd00002 [cytosol] + BacteroidIZ_cpd00084 [extracellular space] -> BacteroidIZ_cpd00067 [cytosol] + BacteroidIZ_cpd00009 [cytosol] + BacteroidIZ_cpd00008 [cytosol] + BacteroidIZ_cpd00084 [cytosol]. L-cysteine ABC transport, encoded by BacteroidIZ_smc02118 and BacteroidIZ_smc02119 and BacteroidIZ_smc02120 and BacteroidIZ_smc02121.
- BacteroidIZ_cpd00001 [cytosol] + BacteroidIZ_cpd00002 [cytosol] + BacteroidIZ_cpd00161 [extracellular space] -> BacteroidIZ_cpd00067 [cytosol] + BacteroidIZ_cpd00009 [cytosol] + BacteroidIZ_cpd00008 [cytosol] + BacteroidIZ_cpd00161 [cytosol]. L-threonine ABC transport, encoded by BacteroidIZ_smc02118 and BacteroidIZ_smc02119 and BacteroidIZ_smc02120 and BacteroidIZ_smc02121.
- BacteroidIZ_cpd00002 + BacteroidIZ_cpd00161 + BacteroidIZ_cpd11922 -> BacteroidIZ_cpd00012 + BacteroidIZ_cpd00018 + BacteroidIZ_cpd12229 in the cytosol. L-Threonyl-tRNA(Thr) synthetase, encoded by BacteroidIZ_smc01010.
- BacteroidIZ_cpd00002 + BacteroidIZ_cpd00065 + BacteroidIZ_cpd11923 -> BacteroidIZ_cpd00012 + BacteroidIZ_cpd00018 + BacteroidIZ_cpd12336 in the cytosol. L-Tryptophanyl-tRNA(Trp) synthetase, encoded by BacteroidIZ_smc01121.
- BacteroidIZ_cpd00002 + BacteroidIZ_cpd00054 + BacteroidIZ_cpd11921 -> BacteroidIZ_cpd00012 + BacteroidIZ_cpd00018 + BacteroidIZ_cpd12132 in the cytosol. L-Seryl-tRNA(Ser) synthetase, encoded by BacteroidIZ_smc02064.
- BacteroidIZ_cpd00054 + BacteroidIZ_cpdPG16 -> BacteroidIZ_cpd00067 + BacteroidIZ_cpd00046 + BacteroidIZ_cpdPE1 in the cytosol. Phosphatidylserine syntase (34:2), encoded by BacteroidIZ_smc00552.
- BacteroidIZ_cpd00054 + BacteroidIZ_cpdPG20 -> BacteroidIZ_cpd00067 + BacteroidIZ_cpd00046 + BacteroidIZ_cpdPE3 in the cytosol. Phosphatidylserine syntase (34:1), encoded by BacteroidIZ_smc00552.
- BacteroidIZ_cpd00054 + BacteroidIZ_cpdPG36 -> BacteroidIZ_cpd00067 + BacteroidIZ_cpd00046 + BacteroidIZ_cpdPE8 in the cytosol. Phosphatidylserine syntase (36:2), encoded by BacteroidIZ_smc00552.
- BacteroidIZ_cpd00054 -> BacteroidIZ_cpd00020 + BacteroidIZ_cpd00013 in the cytosol. L-serine deaminase, encoded by BacteroidIZ_smc01256.
- BacteroidIZ_cpd00125 + BacteroidIZ_cpd00299 -> BacteroidIZ_cpd00298 + BacteroidIZ_cpd00330 in the cytosol. Thymidylate synthase, encoded by BacteroidIZ_smc01444.
- BacteroidIZ_cpd00002 + BacteroidIZ_cpd03915 <-> BacteroidIZ_cpd00421 + BacteroidIZ_cpd03916 in the cytosol. Cob(I)yrinic acid a,c-diamide adenosyltransferase, encoded by BacteroidIZ_smc04302.
- BacteroidIZ_cpd00095 + BacteroidIZ_cpd03470 -> BacteroidIZ_cpd00067 + 2 BacteroidIZ_cpd00001 + BacteroidIZ_cpd00009 + BacteroidIZ_cpd02333 in the cytosol. Quinolinate synthase, encoded by BacteroidIZ_smc02601.
- 2 BacteroidIZ_cpd00067 [compartment p] + BacteroidIZ_cpd00130 [extracellular space] -> 2 BacteroidIZ_cpd00067 [cytosol] + BacteroidIZ_cpd00130 [cytosol]. L-malate transport via proton symport, encoded by BacteroidIZ_smb20611.
- 2 BacteroidIZ_cpd00067 [compartment p] + BacteroidIZ_cpd00106 [extracellular space] -> 2 BacteroidIZ_cpd00067 [cytosol] + BacteroidIZ_cpd00106 [cytosol]. Fumarate transport via proton symport, encoded by BacteroidIZ_smb20611.
- BacteroidIZ_cpd02152 <-> BacteroidIZ_cpd00106 + BacteroidIZ_cpd00051 in the cytosol. Argininosuccinate lyase, encoded by BacteroidIZ_smc00725.
- BacteroidIZ_cpd00002 + BacteroidIZ_cpd00051 + BacteroidIZ_cpd11907 -> BacteroidIZ_cpd00012 + BacteroidIZ_cpd00018 + BacteroidIZ_cpd12036 in the cytosol. L-Arginyl-tRNA(Arg) synthetase, encoded by BacteroidIZ_smc02073.
- BacteroidIZ_cpd02921 <-> BacteroidIZ_cpd00106 + BacteroidIZ_cpd02851 in the cytosol. 1-(5'-Phosphoribosyl)-5-amino-4-(N-succinocarboxamide)-imidazole AMP-lyase, encoded by BacteroidIZ_smc00508.
- 2 BacteroidIZ_cpd00067 [compartment p] + BacteroidIZ_cpd00041 [extracellular space] -> 2 BacteroidIZ_cpd00067 [cytosol] + BacteroidIZ_cpd00041 [cytosol]. L-aspartate transport via proton symport, encoded by BacteroidIZ_smb20611.
- BacteroidIZ_cpd00002 + BacteroidIZ_cpd00041 + BacteroidIZ_cpd11909 -> BacteroidIZ_cpd00012 + BacteroidIZ_cpd00018 + BacteroidIZ_cpd12226 in the cytosol. L-Aspartyl-tRNA(Asp) synthetase, encoded by BacteroidIZ_smc01756.
- BacteroidIZ_cpd00002 + BacteroidIZ_cpd00041 + BacteroidIZ_cpd11908 -> BacteroidIZ_cpd00012 + BacteroidIZ_cpd00018 + BacteroidIZ_cpd12829 in the cytosol. L-Aspartyl-tRNA(Asn) synthetase, encoded by BacteroidIZ_smc01756.
- BacteroidIZ_cpd00002 + BacteroidIZ_cpd00041 + BacteroidIZ_cpd02893 -> 2 BacteroidIZ_cpd00067 + BacteroidIZ_cpd00009 + BacteroidIZ_cpd00008 + BacteroidIZ_cpd02921 in the cytosol. Phosphoribosylaminoimidazolesuccinocarboxamide synthase, encoded by BacteroidIZ_smc00495.
- BacteroidIZ_cpd00041 + BacteroidIZ_cpd00038 + BacteroidIZ_cpd00114 -> 2 BacteroidIZ_cpd00067 + BacteroidIZ_cpd00009 + BacteroidIZ_cpd00031 + BacteroidIZ_cpd02375 in the cytosol. Adenylosuccinate synthetase, encoded by BacteroidIZ_smc00643.
- BacteroidIZ_cpd00146 + BacteroidIZ_cpd00041 -> BacteroidIZ_cpd00067 + BacteroidIZ_cpd00009 + BacteroidIZ_cpd00343 in the cytosol. Aspartate carbamoyltransferase, encoded by BacteroidIZ_smc01360 and BacteroidIZ_smc01361.
- BacteroidIZ_cpd00041 + BacteroidIZ_cpd00007 -> BacteroidIZ_cpd00025 + BacteroidIZ_cpd03470 in the cytosol. L-aspartate oxidase, encoded by BacteroidIZ_smc02599.
- 2 BacteroidIZ_cpd00025 -> 2 BacteroidIZ_cpd00001 + BacteroidIZ_cpd00007 in the cytosol. Catalase, encoded by BacteroidIZ_smc00819.
- BacteroidIZ_cpd00282 + BacteroidIZ_cpd00007 -> BacteroidIZ_cpd00025 + BacteroidIZ_cpd00247 in the cytosol. Dihydroorotate dehydrogenase, encoded by BacteroidIZ_smc02245.
- BacteroidIZ_cpd00103 + BacteroidIZ_cpd00247 -> BacteroidIZ_cpd00012 + BacteroidIZ_cpd00810 in the cytosol. Orotate phosphoribosyltransferase, encoded by BacteroidIZ_smc02165.
- 3 BacteroidIZ_cpd00007 + 2 BacteroidIZ_cpd00791 -> 6 BacteroidIZ_cpd00001 + 2 BacteroidIZ_cpd01476 in the cytosol. Protoporphyrinogen-IX:oxygen oxidoreductase, encoded by BacteroidIZ_BacteroidIZ_Unknown_12.
- BacteroidIZ_cpd00007 + BacteroidIZ_cpd00478 -> BacteroidIZ_cpd00025 + BacteroidIZ_cpd00016 in the cytosol. Pyridoxamine 5'-phosphate oxidase, encoded by BacteroidIZ_smc00069.
- BacteroidIZ_cpd00007 [extracellular space] <-> BacteroidIZ_cpd00007 [cytosol]. O2 (oxygen) transport via diffusion, encoded by BacteroidIZ_Spontaneous_6.
- 0.25 NoduleIZ_ATP[C] [C] + BacteroidIZ_cpd00036 [extracellular space] -> 0.25 NoduleIZ_PROTON[C] [C] + 0.25 NoduleIZ_Pi[C] [C] + 0.25 NoduleIZ_ADP[C] [C] + NoduleIZ_SUC[C] [C]. EXCT rev MNXM25, no gene assigned.
- NoduleIZ_SUC[M] + NoduleIZ_Oxidized-flavodoxins[M] <-> NoduleIZ_FUM[M] + NoduleIZ_Reduced-flavodoxins[M] in the M. succinate dehydrogenase, encoded by NoduleIZ_MtrunA17Chr7g0230101.
- NoduleIZ_CPD-330[M] + NoduleIZ_Oxidized-flavodoxins[M] <-> NoduleIZ_PROTON[M] + NoduleIZ_ASCORBATE[M] + NoduleIZ_Reduced-flavodoxins[M] in the M. L-galactono-1,4-lactone dehydrogenase, encoded by NoduleIZ_MtrunA17Chr1g0171721.
- NoduleIZ_PROTON[M] + NoduleIZ_NADH[M] + NoduleIZ_Oxidized-flavodoxins[M] -> NoduleIZ_NAD[M] + NoduleIZ_Reduced-flavodoxins[M] in the M. NADH dehydrogenase, encoded by NoduleIZ_MtrunA17Chr4g0054141 or NoduleIZ_MtrunA17Chr8g0353531 or NoduleIZ_MtrunA17Chr8g0351501 or NoduleIZ_MtrunA17Chr3g0145301 or NoduleIZ_MtrunA17Chr6g0470231 or NoduleIZ_MtrunA17Chr8g0339811.
- NoduleIZ_CO-A[M] + NoduleIZ_PYRUVATE[M] + NoduleIZ_NAD[M] <-> NoduleIZ_CARBON-DIOXIDE[M] + NoduleIZ_NADH[M] + NoduleIZ_ACETYL-COA[M] in the M. PYRUVDEH-RXN, encoded by NoduleIZ_MtrunA17Chr8g0364201 or NoduleIZ_MtrunA17Chr7g0214101.
- 0.25 NoduleIZ_ATP[C] [C] + NoduleIZ_MAL[C] [C] -> 0.25 NoduleIZ_PROTON[C] [C] + 0.25 NoduleIZ_Pi[C] [C] + 0.25 NoduleIZ_ADP[C] [C] + BacteroidIZ_cpd00130 [extracellular space]. EXCT for MNXM98, no gene assigned.
- 0.25 NoduleIZ_ATP[C] [C] + BacteroidIZ_cpd00130 [extracellular space] -> 0.25 NoduleIZ_PROTON[C] [C] + 0.25 NoduleIZ_Pi[C] [C] + 0.25 NoduleIZ_ADP[C] [C] + NoduleIZ_MAL[C] [C]. EXCT rev MNXM98, no gene assigned.
- BacteroidIZ_cpd00013 [extracellular space] + BacteroidIZ_cpd00067 [extracellular space] -> NoduleIZ_PROTON[C] [C] + NoduleIZ_AMMONIA[C] [C]. EXCT rev MNXM15, no gene assigned.
- 0.25 NoduleIZ_ATP[C] [C] + NoduleIZ_AMMONIA[C] [C] -> 0.25 NoduleIZ_PROTON[C] [C] + 0.25 NoduleIZ_Pi[C] [C] + 0.25 NoduleIZ_ADP[C] [C] + BacteroidIZ_cpd00013 [extracellular space]. EXCT for MNXM15, no gene assigned.
- BacteroidIZ_cpd00254 [cytosol] <-> BacteroidIZ_cpd00254 [extracellular space]. Mg (magnesium) transport via diffusion, encoded by BacteroidIZ_smc00874.
- 0.25 NoduleIZ_ATP[C] [C] + BacteroidIZ_cpd00254 [extracellular space] -> 0.25 NoduleIZ_PROTON[C] [C] + 0.25 NoduleIZ_Pi[C] [C] + 0.25 NoduleIZ_ADP[C] [C] + NoduleIZ_MG+2[C] [C]. EXCT rev MNXM653, no gene assigned.
- 0.25 NoduleIZ_ATP[C] [C] + NoduleIZ_MG+2[C] [C] -> 0.25 NoduleIZ_PROTON[C] [C] + 0.25 NoduleIZ_Pi[C] [C] + 0.25 NoduleIZ_ADP[C] [C] + BacteroidIZ_cpd00254 [extracellular space]. EXCT for MNXM653, no gene assigned.
- BacteroidIZ_cpd00113 + BacteroidIZ_cpd00350 -> BacteroidIZ_cpd00012 + BacteroidIZ_cpd00289 in the cytosol. trans,trans-Farnesyl-diphosphate:isopentenyl-diphosphate, encoded by BacteroidIZ_BacteroidIZ_Unknown_18.
- 2 BacteroidIZ_cpd00289 -> BacteroidIZ_cpd00012 + BacteroidIZ_cpd02168 in the cytosol. Geranylgeranyl diphosphate geranylgeranyl diphosphate, encoded by BacteroidIZ_smc02055.
- BacteroidIZ_cpd02168 -> BacteroidIZ_cpd00012 + BacteroidIZ_cpd03205 in the cytosol. prephytoene diphosphate geranylgeranyl diphosphate, encoded by BacteroidIZ_smc02055.
- BacteroidIZ_cpd00017 + BacteroidIZ_cpdPE2 -> BacteroidIZ_cpd00067 + BacteroidIZ_cpd00019 + BacteroidIZ_cpdPE5 in the cytosol. PE(C35:2) cyclopropanation, encoded by BacteroidIZ_smc02654.
- 0.9 BacteroidIZ_cpdPE2 + 7 BacteroidIZ_cpdPE4 + 1.05 BacteroidIZ_cpdPE5 + 1.05 BacteroidIZ_cpdPE6 + 2.9 BacteroidIZ_cpdPE7 + 47.2 BacteroidIZ_cpdPE9 + 35.5 BacteroidIZ_cpdPE10 + 4.4 BacteroidIZ_cpdPE11 -> BacteroidIZ_cpdPE in the cytosol. Overall PE reaction, no gene assigned.
- BacteroidIZ_cpd00017 + BacteroidIZ_cpdPE2 -> BacteroidIZ_cpd00067 + BacteroidIZ_cpd00019 + BacteroidIZ_cpdPE6 in the cytosol. PE(C35:2 2) cyclopropanation, encoded by BacteroidIZ_smc02654.
- BacteroidIZ_cpd00017 + BacteroidIZ_cpdPE4 -> BacteroidIZ_cpd00067 + BacteroidIZ_cpd00019 + BacteroidIZ_cpdPE7 in the cytosol. PE(C35:1) cyclopropanation, encoded by BacteroidIZ_smc02654.
- BacteroidIZ_cpd00017 + BacteroidIZ_cpdPE9 -> BacteroidIZ_cpd00067 + BacteroidIZ_cpd00019 + BacteroidIZ_cpdPE10 in the cytosol. PE(C36:2) cyclopropanation, encoded by BacteroidIZ_smc02654.
- BacteroidIZ_cpd00017 + BacteroidIZ_cpdPE10 -> BacteroidIZ_cpd00067 + BacteroidIZ_cpd00019 + BacteroidIZ_cpdPE11 in the cytosol. PE(C37:2) cyclopropanation, encoded by BacteroidIZ_smc02654.
- BacteroidIZ_cpd00017 + BacteroidIZ_cpdMMPE1 -> BacteroidIZ_cpd00067 + BacteroidIZ_cpd00019 + BacteroidIZ_cpdMMPE3 in the cytosol. MMPE(C34:2) cyclopropanation, encoded by BacteroidIZ_smc02654.
- 0.9 BacteroidIZ_cpdMMPE1 + 7 BacteroidIZ_cpdMMPE2 + 1.05 BacteroidIZ_cpdMMPE3 + 1.05 BacteroidIZ_cpdMMPE4 + 2.9 BacteroidIZ_cpdMMPE5 + 47.2 BacteroidIZ_cpdMMPE6 + 35.5 BacteroidIZ_cpdMMPE7 + 4.4 BacteroidIZ_cpdMMPE8 -> BacteroidIZ_cpdMMPE in the cytosol. Overall MMPE reaction, no gene assigned.
- BacteroidIZ_cpd00017 + BacteroidIZ_cpdPC1 -> BacteroidIZ_cpd00067 + BacteroidIZ_cpd00019 + BacteroidIZ_cpdPC3 in the cytosol. PC(C34:2) cyclopropanation, encoded by BacteroidIZ_smc02654.
- 0.9 BacteroidIZ_cpdPC1 + 7 BacteroidIZ_cpdPC2 + 1.05 BacteroidIZ_cpdPC3 + 1.05 BacteroidIZ_cpdPC4 + 2.9 BacteroidIZ_cpdPC5 + 47.2 BacteroidIZ_cpdPC6 + 35.5 BacteroidIZ_cpdPC7 + 4.4 BacteroidIZ_cpdPC8 -> BacteroidIZ_cpdPC in the cytosol. Overall PC reaction, no gene assigned.
- BacteroidIZ_cpd00017 + BacteroidIZ_cpdMMPE1 -> BacteroidIZ_cpd00067 + BacteroidIZ_cpd00019 + BacteroidIZ_cpdMMPE4 in the cytosol. MMPE(C34:2 2) cyclopropanation, encoded by BacteroidIZ_smc02654.
- BacteroidIZ_cpd00017 + BacteroidIZ_cpdPC1 -> BacteroidIZ_cpd00067 + BacteroidIZ_cpd00019 + BacteroidIZ_cpdPC4 in the cytosol. PC(C34:2 2) cyclopropanation, encoded by BacteroidIZ_smc02654.
- BacteroidIZ_cpd00017 + BacteroidIZ_cpdMMPE2 -> BacteroidIZ_cpd00067 + BacteroidIZ_cpd00019 + BacteroidIZ_cpdMMPE5 in the cytosol. MMPE(C34:1) cyclopropanation, encoded by BacteroidIZ_smc02654.
- BacteroidIZ_cpd00017 + BacteroidIZ_cpdPC2 -> BacteroidIZ_cpd00067 + BacteroidIZ_cpd00019 + BacteroidIZ_cpdPC5 in the cytosol. PC(C34:1) cyclopropanation, encoded by BacteroidIZ_smc02654.
- BacteroidIZ_cpd00017 + BacteroidIZ_cpdMMPE6 -> BacteroidIZ_cpd00067 + BacteroidIZ_cpd00019 + BacteroidIZ_cpdMMPE7 in the cytosol. MMPE(C36:2) cyclopropanation, encoded by BacteroidIZ_smc02654.
- BacteroidIZ_cpd00017 + BacteroidIZ_cpdMMPE7 -> BacteroidIZ_cpd00067 + BacteroidIZ_cpd00019 + BacteroidIZ_cpdMMPE8 in the cytosol. MMPE(C37:2) cyclopropanation, encoded by BacteroidIZ_smc02654.
- BacteroidIZ_cpd00017 + BacteroidIZ_cpdPC6 -> BacteroidIZ_cpd00067 + BacteroidIZ_cpd00019 + BacteroidIZ_cpdPC7 in the cytosol. PC(C36:2) cyclopropanation, encoded by BacteroidIZ_smc02654.
- BacteroidIZ_cpd00017 + BacteroidIZ_cpdPC7 -> BacteroidIZ_cpd00067 + BacteroidIZ_cpd00019 + BacteroidIZ_cpdPC8 in the cytosol. PC(C37:2) cyclopropanation, encoded by BacteroidIZ_smc02654.
- BacteroidIZ_cpd00017 + BacteroidIZ_cpdSL6 -> BacteroidIZ_cpd00067 + BacteroidIZ_cpd00019 + BacteroidIZ_cpdSL11 in the cytosol. SL(C35:2) cyclopropanation, encoded by BacteroidIZ_smc02654.
- 3 BacteroidIZ_cpdSL2 + 17.2 BacteroidIZ_cpdSL4 + 1.4 BacteroidIZ_cpdSL6 + 21.8 BacteroidIZ_cpdSL8 + 10.1 BacteroidIZ_cpdSL10 + 0.75 BacteroidIZ_cpdSL11 + 0.75 BacteroidIZ_cpdSL12 + 3.1 BacteroidIZ_cpdSL13 + 2.3 BacteroidIZ_cpdSL17 + 17.8 BacteroidIZ_cpdSL19 + 10.5 BacteroidIZ_cpdSL20 + 0.5 BacteroidIZ_cpdSL21 + 10.8 BacteroidIZ_cpdSL24 -> BacteroidIZ_cpdSL in the cytosol. Overall SL reaction, no gene assigned.
- BacteroidIZ_cpd00017 + BacteroidIZ_cpdSL6 -> BacteroidIZ_cpd00067 + BacteroidIZ_cpd00019 + BacteroidIZ_cpdSL12 in the cytosol. SL(C35:2 2) cyclopropanation, encoded by BacteroidIZ_smc02654.
- BacteroidIZ_cpd00017 + BacteroidIZ_cpdSL8 -> BacteroidIZ_cpd00067 + BacteroidIZ_cpd00019 + BacteroidIZ_cpdSL13 in the cytosol. SL(C35:1) cyclopropanation, encoded by BacteroidIZ_smc02654.
- BacteroidIZ_cpd00017 + BacteroidIZ_cpdSL16 -> BacteroidIZ_cpd00067 + BacteroidIZ_cpd00019 + BacteroidIZ_cpdSL17 in the cytosol. SL(C35:1 2) cyclopropanation, encoded by BacteroidIZ_smc02654.
- BacteroidIZ_cpd00017 + BacteroidIZ_cpdSL19 -> BacteroidIZ_cpd00067 + BacteroidIZ_cpd00019 + BacteroidIZ_cpdSL20 in the cytosol. SL(C36:2) cyclopropanation, encoded by BacteroidIZ_smc02654.
- BacteroidIZ_cpd00017 + BacteroidIZ_cpdSL10 -> BacteroidIZ_cpd00067 + BacteroidIZ_cpd00019 + BacteroidIZ_cpdSL21 in the cytosol. SL(C37:2) cyclopropanation, encoded by BacteroidIZ_smc02654.
- BacteroidIZ_cpd00017 + BacteroidIZ_cpdOL2 -> BacteroidIZ_cpd00067 + BacteroidIZ_cpd00019 + BacteroidIZ_cpdOL5 in the cytosol. OL(C16:0/C18:1) cyclopropanation, encoded by BacteroidIZ_smc02654.
- 0.5 BacteroidIZ_cpdOL2 + 0.7 BacteroidIZ_cpdOL4 + BacteroidIZ_cpdOL5 + 2.1 BacteroidIZ_cpdOL6 + 3 BacteroidIZ_cpdOL8 + 37.1 BacteroidIZ_cpdOL9 + 5.3 BacteroidIZ_cpdOL10 + 49.8 BacteroidIZ_cpdOL11 + 0.6 BacteroidIZ_cpdOL12 -> BacteroidIZ_cpdOL in the cytosol. Overall OL reaction, no gene assigned.
- BacteroidIZ_cpd00017 + BacteroidIZ_cpdOL4 -> BacteroidIZ_cpd00067 + BacteroidIZ_cpd00019 + BacteroidIZ_cpdOL6 in the cytosol. OL(C18:0/C16:1) cyclopropanation, encoded by BacteroidIZ_smc02654.
- BacteroidIZ_cpd00017 + BacteroidIZ_cpdOL8 -> BacteroidIZ_cpd00067 + BacteroidIZ_cpd00019 + BacteroidIZ_cpdOL10 in the cytosol. OL(C18:1/C18:1) cyclopropanation, encoded by BacteroidIZ_smc02654.
- BacteroidIZ_cpd00017 + BacteroidIZ_cpdOL10 -> BacteroidIZ_cpd00067 + BacteroidIZ_cpd00019 + BacteroidIZ_cpdOL12 in the cytosol. OL(C18:1/C19:1) cyclopropanation, encoded by BacteroidIZ_smc02654.
- BacteroidIZ_cpd00017 + BacteroidIZ_cpd03449 -> BacteroidIZ_cpd00019 + BacteroidIZ_cpd15560 in the cytosol. 3-demethylubiquinone-9 3-methyltransferase, encoded by BacteroidIZ_smc02440.
- BacteroidIZ_cpd00060 [extracellular space] <-> BacteroidIZ_cpd00060 [cytosol]. L-methionine transport via diffusion, no gene assigned.
- BacteroidIZ_cpd03519 <-> BacteroidIZ_cpd03666 in the cytosol. GTP cyclohydrolase - 3, encoded by BacteroidIZ_smc01005.
- BacteroidIZ_cpd03666 -> BacteroidIZ_cpd00001 + BacteroidIZ_cpd02978 in the cytosol. GTP cyclohydrolase - 3, encoded by BacteroidIZ_smc01005.
- 0.25 NoduleIZ_ATP[C] [C] + BacteroidIZ_cpd10516 [extracellular space] -> 0.25 NoduleIZ_PROTON[C] [C] + 0.25 NoduleIZ_Pi[C] [C] + 0.25 NoduleIZ_ADP[C] [C] + NoduleIZ_FE+3[C] [C]. EXCT rev MNXM196, no gene assigned.
- NoduleIZ_NADH[C] + NoduleIZ_NADP[C] <-> NoduleIZ_NAD[C] + NoduleIZ_NADPH[C] in the C. NADP NAD, no gene assigned.
- 0.25 NoduleIZ_ATP[C] [C] + NoduleIZ_L-ASPARTATE[C] [C] -> 0.25 NoduleIZ_PROTON[C] [C] + 0.25 NoduleIZ_Pi[C] [C] + 0.25 NoduleIZ_ADP[C] [C] + BacteroidIZ_cpd00041 [extracellular space]. EXCT for MNXM42, no gene assigned.
- 0.25 NoduleIZ_ATP[C] [C] + BacteroidIZ_cpd00041 [extracellular space] -> 0.25 NoduleIZ_PROTON[C] [C] + 0.25 NoduleIZ_Pi[C] [C] + 0.25 NoduleIZ_ADP[C] [C] + NoduleIZ_L-ASPARTATE[C] [C]. EXCT rev MNXM42, no gene assigned.
- 0.25 NoduleIZ_ATP[C] [C] + NoduleIZ_GLT[C] [C] -> 0.25 NoduleIZ_PROTON[C] [C] + 0.25 NoduleIZ_Pi[C] [C] + 0.25 NoduleIZ_ADP[C] [C] + BacteroidIZ_cpd00023 [extracellular space]. EXCT for MNXM89557, no gene assigned.
- 0.25 NoduleIZ_ATP[C] [C] + BacteroidIZ_cpd00023 [extracellular space] -> 0.25 NoduleIZ_PROTON[C] [C] + 0.25 NoduleIZ_Pi[C] [C] + 0.25 NoduleIZ_ADP[C] [C] + NoduleIZ_GLT[C] [C]. EXCT rev MNXM89557, no gene assigned.
- 0.25 NoduleIZ_ATP[C] [C] + NoduleIZ_PYRUVATE[C] [C] -> 0.25 NoduleIZ_PROTON[C] [C] + 0.25 NoduleIZ_Pi[C] [C] + 0.25 NoduleIZ_ADP[C] [C] + BacteroidIZ_cpd00020 [extracellular space]. EXCT for MNXM23, no gene assigned.
- 0.25 NoduleIZ_ATP[C] [C] + BacteroidIZ_cpd00020 [extracellular space] -> 0.25 NoduleIZ_PROTON[C] [C] + 0.25 NoduleIZ_Pi[C] [C] + 0.25 NoduleIZ_ADP[C] [C] + NoduleIZ_PYRUVATE[C] [C]. EXCT rev MNXM23, no gene assigned.
- 0.25 NoduleIZ_ATP[C] [C] + NoduleIZ_L-ORNITHINE[C] [C] -> 0.25 NoduleIZ_PROTON[C] [C] + 0.25 NoduleIZ_Pi[C] [C] + 0.25 NoduleIZ_ADP[C] [C] + BacteroidIZ_cpd00064 [extracellular space]. EXCT for MNXM89689, no gene assigned.
- 0.25 NoduleIZ_ATP[C] [C] + BacteroidIZ_cpd00064 [extracellular space] -> 0.25 NoduleIZ_PROTON[C] [C] + 0.25 NoduleIZ_Pi[C] [C] + 0.25 NoduleIZ_ADP[C] [C] + NoduleIZ_L-ORNITHINE[C] [C]. EXCT rev MNXM89689, no gene assigned.
- NoduleIZ_WATER[H] + NoduleIZ_PPI[H] -> NoduleIZ_PROTON[H] + 2 NoduleIZ_Pi[H] in the H. inorganic diphosphatase, encoded by NoduleIZ_MtrunA17Chr5g0404551.
- NoduleIZ_WATER[H] + NoduleIZ_Alpha-linolenoyl-groups[H] -> NoduleIZ_PROTON[H] + NoduleIZ LINOLENIC ACID[H] + NoduleIZ_Lipids in the H. Lipid-Linolenate Dissociation reaction, no gene assigned.
- NoduleIZ_WATER[H] + NoduleIZ_Linoleoyl-groups[H] -> NoduleIZ_PROTON[H] + NoduleIZ LINOLEIC ACID[H] + NoduleIZ_Lipids in the H. Linoleoyl Lipid Dissociation Reaction, no gene assigned.
- 0.25 NoduleIZ_ATP[C] [C] + NoduleIZ_THIAMINE[C] [C] -> 0.25 NoduleIZ_PROTON[C] [C] + 0.25 NoduleIZ_Pi[C] [C] + 0.25 NoduleIZ_ADP[C] [C] + BacteroidIZ_cpd00305 [extracellular space]. EXCT for MNXM322, no gene assigned.
- 0.25 NoduleIZ_ATP[C] [C] + BacteroidIZ_cpd00305 [extracellular space] -> 0.25 NoduleIZ_PROTON[C] [C] + 0.25 NoduleIZ_Pi[C] [C] + 0.25 NoduleIZ_ADP[C] [C] + NoduleIZ_THIAMINE[C] [C]. EXCT rev MNXM322, no gene assigned.
- 0.25 NoduleIZ_ATP[C] [C] + NoduleIZ_SULFATE[C] [C] -> 0.25 NoduleIZ_PROTON[C] [C] + 0.25 NoduleIZ_Pi[C] [C] + 0.25 NoduleIZ_ADP[C] [C] + BacteroidIZ_cpd00048 [extracellular space]. EXCT for MNXM58, no gene assigned.
- 0.25 NoduleIZ_ATP[C] [C] + BacteroidIZ_cpd00048 [extracellular space] -> 0.25 NoduleIZ_PROTON[C] [C] + 0.25 NoduleIZ_Pi[C] [C] + 0.25 NoduleIZ_ADP[C] [C] + NoduleIZ_SULFATE[C] [C]. EXCT rev MNXM58, no gene assigned.
- 0.25 NoduleIZ_ATP[C] [C] + NoduleIZ_PPI[C] [C] -> 0.25 NoduleIZ_PROTON[C] [C] + 0.25 NoduleIZ_Pi[C] [C] + 0.25 NoduleIZ_ADP[C] [C] + BacteroidIZ_cpd00012 [extracellular space]. EXCT for MNXM11, no gene assigned.
- 0.25 NoduleIZ_ATP[C] [C] + NoduleIZ_UDP[G] [G] -> 0.25 NoduleIZ_PROTON[C] [C] + 0.25 NoduleIZ_Pi[C] [C] + 0.25 NoduleIZ_ADP[C] [C] + NoduleIZ_UDP[C] [C]. TCG UDP_2, no gene assigned.
- 0.25 NoduleIZ_ATP[C] [C] + NoduleIZ_PROTON[G] [G] -> 1.25 NoduleIZ_PROTON[C] [C] + 0.25 NoduleIZ_Pi[C] [C] + 0.25 NoduleIZ_ADP[C] [C]. TCG PROTON_2, no gene assigned.
- 0.25 NoduleIZ_ATP[C] [C] + NoduleIZ_GDP[G] [G] -> 0.25 NoduleIZ_PROTON[C] [C] + 0.25 NoduleIZ_Pi[C] [C] + 0.25 NoduleIZ_ADP[C] [C] + NoduleIZ_GDP[C] [C]. TCG GDP_2, no gene assigned.
- 0.25 NoduleIZ_ATP[C] [C] + NoduleIZ_FUM[C] [C] -> 0.25 NoduleIZ_PROTON[C] [C] + 0.25 NoduleIZ_Pi[C] [C] + 0.25 NoduleIZ_ADP[C] [C] + BacteroidIZ_cpd00106 [extracellular space]. EXCT for MNXM93, no gene assigned.
- 0.25 NoduleIZ_ATP[C] [C] + BacteroidIZ_cpd00106 [extracellular space] -> 0.25 NoduleIZ_PROTON[C] [C] + 0.25 NoduleIZ_Pi[C] [C] + 0.25 NoduleIZ_ADP[C] [C] + NoduleIZ_FUM[C] [C]. EXCT rev MNXM93, no gene assigned.
- 0.25 NoduleIZ_ATP[C] [C] + NoduleIZ_FORMATE[C] [C] -> 0.25 NoduleIZ_PROTON[C] [C] + 0.25 NoduleIZ_Pi[C] [C] + 0.25 NoduleIZ_ADP[C] [C] + BacteroidIZ_cpd00047 [extracellular space]. EXCT for MNXM39, no gene assigned.
- 0.25 NoduleIZ_ATP[C] [C] + BacteroidIZ_cpd00047 [extracellular space] -> 0.25 NoduleIZ_PROTON[C] [C] + 0.25 NoduleIZ_Pi[C] [C] + 0.25 NoduleIZ_ADP[C] [C] + NoduleIZ_FORMATE[C] [C]. EXCT rev MNXM39, no gene assigned.
- 0.25 NoduleIZ_ATP[C] [C] + NoduleIZ_UDP-GLUCOSE [C] -> 0.25 NoduleIZ_PROTON[C] [C] + 0.25 NoduleIZ_Pi[C] [C] + 0.25 NoduleIZ_ADP[C] [C] + NoduleIZ_UDP-GLUCOSE [G]. TCG UDP-GLUCOSE, no gene assigned.
- NoduleIZ_ATP[C] + NoduleIZ_BETA-D-FRUCTOSE[C] -> NoduleIZ_PROTON[C] + NoduleIZ_ADP[C] + NoduleIZ_FRUCTOSE-6P[C] in the C. fructokinase, encoded by NoduleIZ_MtrunA17Chr2g0329451 or NoduleIZ_MtrunA17Chr1g0204101.
- NoduleIZ_ALPHA-GLC-6-P[C] <-> NoduleIZ_FRUCTOSE-6P[C] in the C. RXN-6182, encoded by NoduleIZ_MtrunA17Chr6g0452201.
- 0.25 NoduleIZ_ATP[C] [C] + NoduleIZ_GDP-MANNOSE[C] [C] -> 0.25 NoduleIZ_PROTON[C] [C] + 0.25 NoduleIZ_Pi[C] [C] + 0.25 NoduleIZ_ADP[C] [C] + NoduleIZ_GDP-MANNOSE[G] [G]. TCG GDP-MANNOSE_1, no gene assigned.
- 0.25 NoduleIZ_ATP[C] [C] + NoduleIZ_UDP-D-GALACTURONATE[G] [G] -> 0.25 NoduleIZ_PROTON[C] [C] + 0.25 NoduleIZ_Pi[C] [C] + 0.25 NoduleIZ_ADP[C] [C] + NoduleIZ_UDP-D-GALACTURONATE[C] [C]. TCG UDP-D-GALACTURONATE_2, no gene assigned.
- 0.25 NoduleIZ_ATP[C] [C] + NoduleIZ_UDP-D-XYLOSE[C] [C] -> 0.25 NoduleIZ_PROTON[C] [C] + 0.25 NoduleIZ_Pi[C] [C] + 0.25 NoduleIZ_ADP[C] [C] + NoduleIZ_UDP-D-XYLOSE[G] [G]. TCG UDP-D-XYLOSE_1, no gene assigned.
- BacteroidIZ_cpd02557 + BacteroidIZ_cpd00136 -> BacteroidIZ_cpd00012 + BacteroidIZ_cpd03443 in the cytosol. 4-hydroxybenzoate polyprenyltransferase, encoded by BacteroidIZ_smc00988.
- BacteroidIZ_cpd00022 + BacteroidIZ_cpd03671 -> BacteroidIZ_cpd00067 + BacteroidIZ_cpd00010 + BacteroidIZ_cpd02611 in the cytosol. Glucosamine-1-phosphate N-acetyltransferase, encoded by BacteroidIZ_smc00232.
- BacteroidIZ_cpd03517 + BacteroidIZ_cpd12847 -> 2 BacteroidIZ_cpd00067 + BacteroidIZ_cpd00018 + BacteroidIZ_cpd12848 in the cytosol. Biotinyl-5'-AMP:apo-[carboxylase] ligase (AMP-forming), encoded by BacteroidIZ_smc01928.
- BacteroidIZ_cpdEPSi11 + BacteroidIZ_cpdEPSHn1 -> BacteroidIZ_cpd02229 + BacteroidIZ_cpdEPSHn in the cytosol. HMW Succinoglycan biosynthesis, encoded by BacteroidIZ_smb20961 and BacteroidIZ_smb20944 and (BacteroidIZ_smb20941).
- BacteroidIZ_cpdEPSi11 + BacteroidIZ_cpdEPSLn1 -> BacteroidIZ_cpd02229 + BacteroidIZ_cpdEPSLn in the cytosol. LMW Succinoglycan biosynthesis, encoded by BacteroidIZ_smb20961 and BacteroidIZ_smb20950.
- BacteroidIZ_cpd00002 + BacteroidIZ_cpd00655 -> BacteroidIZ_cpd00067 + BacteroidIZ_cpd00008 + BacteroidIZ_cpd00010 in the cytosol. Dephospho-CoA kinase, encoded by BacteroidIZ_smc02790.
- BacteroidIZ_cpd02642 <-> BacteroidIZ_cpd00956 in the cytosol. Phosphoribosylanthranilate isomerase, encoded by BacteroidIZ_smc02767.
- BacteroidIZ_cpd00216 -> BacteroidIZ_cpd00219 in the cytosol. Chorismate pyruvatemutase, encoded by BacteroidIZ_smc03858.
- BacteroidIZ_cpd00216 -> BacteroidIZ_cpd00020 + BacteroidIZ_cpd00136 in the cytosol. Chorismate lyase, encoded by BacteroidIZ_BacteroidIZ_Unknown_16.
- BacteroidIZ_cpd00817 <-> BacteroidIZ_cpd00171 in the cytosol. Arabinose-5-phosphate isomerase, encoded by BacteroidIZ_smc02268.
- BacteroidIZ_cpd00171 -> BacteroidIZ_cpd00067 + BacteroidIZ_cpd00047 + BacteroidIZ_cpd11225 in the cytosol. 3,4-dihydroxy-2-butanone-4-phosphate synthase, encoded by BacteroidIZ_smc00008.
- BacteroidIZ_cpd00002 + BacteroidIZ_cpd00103 -> BacteroidIZ_cpd00012 + BacteroidIZ_cpd01775 in the cytosol. ATP phosphoribosyltransferase, encoded by BacteroidIZ_smc00917 and BacteroidIZ_smc00918.
- BacteroidIZ_cpd00626 -> BacteroidIZ_cpd00001 + BacteroidIZ_cpd00521 in the cytosol. dTDP-glucose 4 6-dehydratase, encoded by BacteroidIZ_smb20458.
- BacteroidIZ_cpd00521 <-> BacteroidIZ_cpd00522 in the cytosol. dTDP-4-dehydrorhamnose 3 5-epimerase, encoded by BacteroidIZ_smb21428.
- BacteroidIZ_cpd00026 + BacteroidIZ_cpdLipidA -> BacteroidIZ_cpd00067 + BacteroidIZ_cpd00014 + BacteroidIZ_cpdLipAg in the cytosol. Glucose transferase to KDO2-lipid A, encoded by BacteroidIZ_smc01219.
- BacteroidIZ_cpd00026 <-> BacteroidIZ_cpd00043 in the cytosol. UDP-glucose 4-epimerase, encoded by BacteroidIZ_smb20942.
- BacteroidIZ_cpd11484 + BacteroidIZ_cpd00037 -> BacteroidIZ_cpd11493 + BacteroidIZ_cpd02886 in the cytosol. UDP-N-acetylglucosamine acyltransferase, encoded by BacteroidIZ_smc02091.
- 3 BacteroidIZ_cpd00163 + 3 BacteroidIZ_cpd00472 + BacteroidIZ_cpdLipAco + 3 BacteroidIZ_cpd02113 -> 9 BacteroidIZ_cpd00067 + 6 BacteroidIZ_cpd00014 + 3 BacteroidIZ_cpd00297 + BacteroidIZ_cpdLPS in the cytosol. Addition of the O-antigen to LPS, encoded by BacteroidIZ_Unknown_5.
- BacteroidIZ_cpd00011 [extracellular space] -> NoduleIZ_CARBON-DIOXIDE[C] [C]. EXCT rev MNXM13, no gene assigned.
- NoduleIZ_Reduced-flavodoxins[C] + NoduleIZ_CDP[C] -> NoduleIZ_WATER[C] + NoduleIZ_Oxidized-flavodoxins[C] + NoduleIZ_DCDP[C] in the C. CDP reductase, encoded by NoduleIZ_MtrunA17Chr1g0171221.
- 0.25 NoduleIZ_ATP[C] [C] + NoduleIZ_CIT[C] [C] -> 0.25 NoduleIZ_PROTON[C] [C] + 0.25 NoduleIZ_Pi[C] [C] + 0.25 NoduleIZ_ADP[C] [C] + NoduleIZ_CIT[V] [V]. TVC CIT_1, no gene assigned.
- 0.25 NoduleIZ_ATP[C] [C] + NoduleIZ_CIT[C] [C] -> 0.25 NoduleIZ_PROTON[C] [C] + 0.25 NoduleIZ_Pi[C] [C] + 0.25 NoduleIZ_ADP[C] [C] + BacteroidIZ_cpd00137 [extracellular space]. EXCT for MNXM131, no gene assigned.
- 0.25 NoduleIZ_ATP[C] [C] + BacteroidIZ_cpd00137 [extracellular space] -> 0.25 NoduleIZ_PROTON[C] [C] + 0.25 NoduleIZ_Pi[C] [C] + 0.25 NoduleIZ_ADP[C] [C] + NoduleIZ_CIT[C] [C]. EXCT rev MNXM131, no gene assigned.
- 0.25 NoduleIZ_ATP[C] [C] + NoduleIZ_HIS[C] [C] -> 0.25 NoduleIZ_PROTON[C] [C] + 0.25 NoduleIZ_Pi[C] [C] + 0.25 NoduleIZ_ADP[C] [C] + BacteroidIZ_cpd00119 [extracellular space]. EXCT for MNXM134, no gene assigned.
- 0.25 NoduleIZ_ATP[C] [C] + BacteroidIZ_cpd00119 [extracellular space] -> 0.25 NoduleIZ_PROTON[C] [C] + 0.25 NoduleIZ_Pi[C] [C] + 0.25 NoduleIZ_ADP[C] [C] + NoduleIZ_HIS[C] [C]. EXCT rev MNXM134, no gene assigned.
- Root_PROTON[C] [C] + Root_GAP[H] [H] + Root_G3P[C] [C] <-> Root_PROTON[H] [H] + Root_G3P[H] [H] + Root_GAP[C] [C]. THC GAP 3PGA, no gene assigned.
- Root_PROTON[C] [C] + Root_MAL[C] [C] + Root_GLT[H] [H] <-> Root_GLT[C] [C] + Root_PROTON[H] [H] + Root_MAL[H] [H]. THC GLT MAL, no gene assigned.
- Root_PROTON[H] [H] + Root_GLYOX[H] [H] <-> Root_PROTON[C] [C] + Root_GLYOX[C] [C]. THC GLYOX, no gene assigned.
- 4 Root_PROTON[H] [H] + Root_GTP[H] [H] <-> 4 Root_PROTON[C] [C] + Root_GTP[C] [C]. THC GTP, no gene assigned.
- Root_PROTON[H] [H] + Root_GLYCOLLATE[H] [H] <-> Root_PROTON[C] [C] + Root_GLYCOLLATE[C] [C]. THC Glycolate, no gene assigned.